Transport reactions in Homo sapiens (part 17 of 21)
Subsystem of blankName (saracardoso/Metabolic_Models), a genome-scale metabolic model of Homo sapiens. It holds 4034 reactions and 586 genes.

reaction | equation | compartment | EC | gene rule | PMID
MAR08798: Transport of phenylacetylglycine | phenylacetylglycine [cytosol] → phenylacetylglycine [extracellular] | several | - | - | 19072164 Closed in the default model.
MAR11290: Transport of Hexanoate (N-C6:0), Mitochondrial | Hexanoate (N-C6:0) [mitochondria] → Hexanoate (N-C6:0) [cytosol] | several | - | - | - Closed in the default model.
MAR11292: Transport of Hexanoate (N-C6:0), Extracellular | Hexanoate (N-C6:0) [cytosol] → Hexanoate (N-C6:0) [extracellular] | several | - | - | - Closed in the default model.
MAR11291: Transport of Hexanoate (N-C6:0), Peroxisome | Hexanoate (N-C6:0) [peroxisome] → Hexanoate (N-C6:0) [cytosol] | several | - | - | - Closed in the default model.
MAR11296: Intracellular Transport of Pacald | phenylacetaldehyde [cytosol] → phenylacetaldehyde [mitochondria] | several | - | - | - Closed in the default model.
MAR11300: Transport of Homocystine | L-Homocystine [cytosol] ⇌ L-Homocystine [extracellular] | several | - | - | -
MAR11306: 3-Methoxytyramine Secretion via Secretory Vesicle (ATP Driven) | 3 3-methoxytyramine [cytosol] + 2 ATP [cytosol] + 2 H2O [cytosol] → 2 ADP [cytosol] + 2 H+ [cytosol] + 2 Pi [cytosol] + 3 3-methoxytyramine [extracellular] | several | - | - | 21749716
MAR11313: Homocysteine Transport, Extracellular | homocysteine [extracellular] ⇌ homocysteine [cytosol] | several | - | - | 21749716
MAR11318: Proton Diffusion | H+ [extracellular] → H+ [cytosol] | several | - | - | 21749716 Closed in the default model.
MAR11319: Thiamine Monophosphate Transport (Passive - Red Blood Cell) | thiamin-P [extracellular] → thiamin-P [cytosol] | several | - | - | 21749716 Closed in the default model.
MAR11324: Core4 (Mucin O-Glycan) Export | core 4 [Golgi apparatus] → core 4 [extracellular] | several | - | - | 25901891 Closed in the default model.
MAR11325: Core5 (Mucin O-Glycan) Export | core 5 [Golgi apparatus] → core 5 [extracellular] | several | - | - | 25901891 Closed in the default model.
MAR11326: Core7 (Mucin O-Glycan) Export | core 7 [Golgi apparatus] → core 7 [extracellular] | several | - | - | 25901891 Closed in the default model.
MAR11327: Core8 (Mucin O-Glycan) Export | core 8 [Golgi apparatus] → core 8 [extracellular] | several | - | - | 25901891 Closed in the default model.
MAR11328: Dst_Antigen (Mucin O-Glycan) Export | disialyl-T antigen [Golgi apparatus] → disialyl-T antigen [extracellular] | several | - | - | 25901891 Closed in the default model.
MAR11334: De-Fuc Form of Pa6 (W/O Peptide Linkage) Transport, Lysosome to Extracellular | de-Fuc form of PA6 (wo peptide linkage) [extracellular] → de-Fuc form of PA6 (wo peptide linkage) [cytosol] | several | - | - | 25901891 Closed in the default model.
MAR11335: Stn_Antigen (Mucin O-Glycan) Export | sialyl-Tn antigen [Golgi apparatus] → sialyl-Tn antigen [extracellular] | several | - | - | 25901891 Closed in the default model.
MAR11354: Transport of F1Alpha, Lysosomal | F1alpha [extracellular] ⇌ F1alpha [lysosome] | several | 6.2.1.2 | - | -
MAR11355: Transport of F1Alpha, Golgi Apparatus | F1alpha [extracellular] ⇌ F1alpha [Golgi apparatus] | several | - | - | -
MAR08259 | F1alpha [Golgi apparatus] → F1alpha [lysosome] | several | - | - | - Closed in the default model.
MAR11356: Transport of gncore  1, Golgi Apparatus | glcnac-alpha-1,4-core 1 [Golgi apparatus] → glcnac-alpha-1,4-core 1 [cytosol] | several | - | - | - Closed in the default model.
MAR11298: Extracellular Transport of gncore  1 | glcnac-alpha-1,4-core 1 [cytosol] → glcnac-alpha-1,4-core 1 [extracellular] | several | - | - | - Closed in the default model.
MAR11357: Transport of 3-(4-Hydroxyphenyl)Lactate, Mitochondrial | 4-hydroxyphenyllactate [cytosol] + H+ [cytosol] → H+ [mitochondria] + 4-hydroxyphenyllactate [mitochondria] | several | - | - | - Closed in the default model.
MAR11358: Transport of 3-Hydroxy-Isobutyrate, Mitochondrial | 3-hydroxyisobutyrate [mitochondria] → 3-hydroxyisobutyrate [cytosol] | several | - | - | -
MAR09969: Transport of 3-Hydroxy-2-Methylpropanoate, Diffusion | 3-hydroxyisobutyrate [cytosol] ⇌ 3-hydroxyisobutyrate [extracellular] | several | 3.1.1.4 | - | -
MAR11359: Transport of 3-Hydroxypropionate, Mitochondrial | hydracrylate [cytosol] ⇌ hydracrylate [mitochondria] | several | - | - | -
MAR11360: Transport of N-Acetyl-L-Glutamate, Mitochondrial | N-acetyl-L-glutamate [cytosol] → N-acetyl-L-glutamate [mitochondria] | several | 6.2.1.2 | - | - Closed in the default model.
MAR11362: Transport of L-Homoserine, Mitochondrial | homoserine [mitochondria] → homoserine [cytosol] | several | - | - | - Closed in the default model.
MAR11363: Transport of Phosphatidyl Glycerol Phosphate, Mitochondrial | PGP-CL pool [mitochondria] → PGP-CL pool [cytosol] | several | 6.2.1.2 | - | - Closed in the default model.
MAR11364: Transport of O-Methylhippurate, Extracellular | O-methylhippurate [cytosol] → O-methylhippurate [extracellular] | several | - | - | 4436409 Closed in the default model.
MAR11367: Transport of Prostaglandin E2, Mitochondrial | prostaglandin E2 [mitochondria] → prostaglandin E2 [cytosol] | several | - | - | - Closed in the default model.
MAR11370: Transport of 5Alpha-Cholest-7-En-3Beta-Ol, Endoplasmatic Reticulum | lathosterol [cytosol] → lathosterol [endoplasmic reticulum] | several | - | - | - Closed in the default model.
MAR11371: Transport of Phosphatidylglycerol, Endoplasmatic Reticulum | PG-CL pool [mitochondria] → PG-CL pool [cytosol] | several | - | - | - Closed in the default model.
MAR01607: Phosphatidylglycerol Transport | PG-CL pool [extracellular] ⇌ PG-CL pool [cytosol] | several | 3.1.3.18 | - | 2164460, 6290284
MAR09897: Phosphatidylglycerol Transport by ABCa3 | ATP [cytosol] + H2O [cytosol] + PG-CL pool [cytosol] → ADP [cytosol] + H+ [cytosol] + Pi [cytosol] + PG-CL pool [extracellular] | several | - | ABCA3 | -
MAR11372: Transport of Phosphorylase-Limit Dextrin | glycogenin G4G4 [cytosol] → glycogenin G4G4 [extracellular] | several | - | - | - Closed in the default model.
MAR11374: Transport of 3Alpha, 7Alpha-Dihydroxy-5Beta-Cholestanate, Active Transport | 3alpha,7alpha-dihydroxy-5beta-cholestanate [cytosol] + ATP [cytosol] + H2O [cytosol] → ADP [cytosol] + H+ [cytosol] + Pi [cytosol] + 3alpha,7alpha-dihydroxy-5beta-cholestanate [extracellular] | several | - | ABCB11 or ABCC3 or ABCC11 | 19498215 Closed in the default model.
MAR11375: Transport of 3Alpha, 7Alpha-Dihydroxy-5Beta-Cholestanate, Sodium Symport | 3alpha,7alpha-dihydroxy-5beta-cholestanate [cytosol] + Na+ [cytosol] ⇌ Na+ [extracellular] + 3alpha,7alpha-dihydroxy-5beta-cholestanate [extracellular] | several | - | SLC10A1 | 19498215
MAR11377: Transport of 3Alpha, 7Alpha, 12Alpha-Trihydroxy-5Beta-Cholestanoate, Active Transport | 3alpha,7alpha,12alpha-trihydroxy-5beta-cholestanate [cytosol] + ATP [cytosol] + H2O [cytosol] → ADP [cytosol] + H+ [cytosol] + Pi [cytosol] + 3alpha,7alpha,12alpha-trihydroxy-5beta-cholestanate [extracellular] | several | - | ABCB11 or ABCC3 or ABCC11 | 19498215 Closed in the default model.
MAR11378: Transport of 3Alpha, 7Alpha, 12Alpha-Trihydroxy-5Beta-Cholestanoate, Sodium Symport | 3alpha,7alpha,12alpha-trihydroxy-5beta-cholestanate [cytosol] + Na+ [cytosol] ⇌ Na+ [extracellular] + 3alpha,7alpha,12alpha-trihydroxy-5beta-cholestanate [extracellular] | several | - | SLC10A1 | 19498215
MAR11380: Transport of 5Beta-Cholestane-3Alpha, 7Alpha, 26-Triol, Active Transport | 5beta-cholestane-3alpha,7alpha,26-triol [cytosol] + ATP [cytosol] + H2O [cytosol] → ADP [cytosol] + H+ [cytosol] + Pi [cytosol] + 5beta-cholestane-3alpha,7alpha,26-triol [extracellular] | several | - | ABCB11 or ABCC3 or ABCC11 | 19498215 Closed in the default model.
MAR11381: Transport of 5Beta-Cholestane-3Alpha, 7Alpha, 26-Triol, Sodium Symport | 5beta-cholestane-3alpha,7alpha,26-triol [cytosol] + Na+ [cytosol] → Na+ [extracellular] + 5beta-cholestane-3alpha,7alpha,26-triol [extracellular] | several | - | SLC10A1 | 19498215 Closed in the default model.
MAR11388: Transport of 7-Ketolithocholate, Active Transport | ATP [cytosol] + H2O [cytosol] + 7-Ketolithocholate [cytosol] → ADP [cytosol] + H+ [cytosol] + Pi [cytosol] + 7-Ketolithocholate [extracellular] | several | - | ABCB11 or ABCC3 or ABCC11 | 19498215 Closed in the default model.
MAR11389: Transport of 7-Ketolithocholate, Sodium Symport | Na+ [cytosol] + 7-Ketolithocholate [cytosol] ⇌ Na+ [extracellular] + 7-Ketolithocholate [extracellular] | several | - | SLC10A1 | 19498215
MAR11412: Transport of Glycylleucine by the Apical Pept1 Amino Acid Transporters | H+ [extracellular] + Glycylleucine [extracellular] → H+ [cytosol] + Glycylleucine [cytosol] | several | - | SLC15A1 | 7858848, 14965252, 14977407, 10330047
MAR11411: Hydrolysis of Glycylleucine | H2O + Glycylleucine → glycine + leucine | cytosol | - | DPEP1 or CNDP2 | 4074331, 964683 Closed in the default model.
MAR11442: Transport of Phenylpyruvate via Proton Symport | H+ [extracellular] + phenylpyruvate [extracellular] ⇌ H+ [cytosol] + phenylpyruvate [cytosol] | several | - | SLC16A7 or SLC16A3 or SLC16A1 | 4418160
MAR11443: Transport of Phenylpyruvate via Proton Symport, Mitochondrial | H+ [mitochondria] + phenylpyruvate [mitochondria] ⇌ H+ [cytosol] + phenylpyruvate [cytosol] | several | - | MPC1 and MPC2 | 22883228, 25748677
MAR11445: Transport 3-Methoxy-4-Hydroxymandelate, Extracellular | vanillylmandelate [cytosol] → vanillylmandelate [extracellular] | several | - | - | 15317907
MAR11447: Transport of Glyoxylate, Extracellular | glyoxalate [cytosol] → glyoxalate [extracellular] | several | - | - | 17055076, 23966945
MAR11449: 2-Methylbutyrylglycine Transport, Mitochondrial | 2-methylbutyrylglycine [mitochondria] → 2-methylbutyrylglycine [cytosol] | several | - | - | - Closed in the default model.
MAR11452: 3-Methyl-Crotonyl-Glycine Transport, Mitochondrial | 3-methylcrotonoylglycine [mitochondria] → 3-methylcrotonoylglycine [cytosol] | several | - | - | - Closed in the default model.
MAR11455: Isovalerylglycine Transport, Mitochondrial | isovalerylglycine [mitochondria] → isovalerylglycine [cytosol] | several | - | - | -
MAR11459: Transport of N-Acetyl-Tyrosine into Cytosol | N-Acetyl-Tyrosine [mitochondria] → N-Acetyl-Tyrosine [cytosol] | several | - | - | 7705801, 2507878, 11005799 Closed in the default model.
MAR11460: Secretion of N-Acetyl-Tyrosine | N-Acetyl-Tyrosine [cytosol] → N-Acetyl-Tyrosine [extracellular] | several | - | - | 7705801, 2507878, 11005799 Closed in the default model.
MAR11465: Transport of Succinylacetone | Succinylacetone [cytosol] → Succinylacetone [extracellular] | several | - | - | -
MAR11471: Transport of Acetyl-Vanilalanine | N-Acetylvanilalanine [mitochondria] → N-Acetylvanilalanine [cytosol] | several | - | - | - Closed in the default model.
MAR11472: Secretion of Acetyl-Vanilalanine | N-Acetylvanilalanine [cytosol] → N-Acetylvanilalanine [extracellular] | several | - | - | - Closed in the default model.
MAR11473: Secretion of Vanil-Lactate | Vanil-Lactate [cytosol] → Vanil-Lactate [extracellular] | several | - | - | - Closed in the default model.
MAR11477: Transport of 2-Hydroxy-3-Methyl-Valerate | 2-Hydroxy-3-Methyl-Valerate [cytosol] → 2-Hydroxy-3-Methyl-Valerate [extracellular] | several | - | - | - Closed in the default model.
MAR11480: Transport of 2-Hydroxy-Isovalerate | 2-Hydroxy-Isovalerate [cytosol] ⇌ 2-Hydroxy-Isovalerate [extracellular] | several | - | - | -
MAR11483: Transport of 2-Methyl-3-Hydroxy-Butyrate, Mitochondrial | 2-Methyl-3-Hydroxy-Butyrate [mitochondria] → 2-Methyl-3-Hydroxy-Butyrate [cytosol] | several | - | - | - Closed in the default model.
MAR11484: Transport of 2-Methyl-3-Hydroxy-Butyrate, Extracellular | 2-Methyl-3-Hydroxy-Butyrate [cytosol] → 2-Methyl-3-Hydroxy-Butyrate [extracellular] | several | - | - | - Closed in the default model.
MAR11488: Transport of 2-Methyl-3-Oxo-Valerate, Mitochondrial | 2-Methyl-3-Oxo-Valerate [mitochondria] → 2-Methyl-3-Oxo-Valerate [cytosol] | several | - | - | -
MAR11490: Transport of 2-Methyl-3-Hydroxy-Valerate | 2-Methyl-3-Hydroxy-Valerate [cytosol] → 2-Methyl-3-Hydroxy-Valerate [extracellular] | several | - | - | -
MAR11493: Transport of 3-Hydroxy-3-Methyl-Glutarate | 3-Hydroxy-3-Methyl-Glutarate [cytosol] → 3-Hydroxy-3-Methyl-Glutarate [extracellular] | several | - | - | -
MAR11496: Transport of 3-Methyl-Glutaconate, Mitochondrial | 3-Methyl-Glutaconate [mitochondria] → 3-Methyl-Glutaconate [cytosol] | several | - | - | - Closed in the default model.
MAR11497: Transport of 3-Methyl-Glutaconate, Extracellular | 3-Methyl-Glutaconate [cytosol] → 3-Methyl-Glutaconate [extracellular] | several | - | - | - Closed in the default model.
MAR11500: Transport of 3-Methyl-Glutarate | 3-Methyl-Glutarate [cytosol] → 3-Methyl-Glutarate [extracellular] | several | - | - | - Closed in the default model.
MAR11503: Transport of Propionyl-Glycine, Mitochondrial | Propionyl-Glycine [mitochondria] → Propionyl-Glycine [cytosol] | several | - | - | - Closed in the default model.
MAR11504: Transport of Propionyl-Glycine, Extracellular | Propionyl-Glycine [cytosol] → Propionyl-Glycine [extracellular] | several | - | - | - Closed in the default model.
MAR11507: Transport of Mevalonate-Lactone | Mevalonate-Lactone [cytosol] → Mevalonate-Lactone [extracellular] | several | - | - | 11522061 Closed in the default model.
MAR11510: Transport of Tiglylglycine, Mitochondrial | Tiglyl Glycine [mitochondria] → Tiglyl Glycine [cytosol] | several | - | - | - Closed in the default model.
MAR11511: Transport of Tiglylglycine, Extracellular | Tiglyl Glycine [cytosol] → Tiglyl Glycine [extracellular] | several | - | - | - Closed in the default model.
MAR11516: Transport of 3-Hydroxy-Glutarate, Mitochondrial | 3-Hydroxy-Glutarate [mitochondria] → 3-Hydroxy-Glutarate [cytosol] | several | - | - | 16573641, 18348873, 16111821
MAR11517: Transport of 3-Hydroxy-Glutarate, Extracellular | 3-Hydroxy-Glutarate [cytosol] → 3-Hydroxy-Glutarate [extracellular] | several | - | - | 16573641, 18348873, 16111821
MAR11522: Transport of Glutaconate, Mitochondrial | Glutaconate [mitochondria] → Glutaconate [cytosol] | several | - | - | 15922108 Closed in the default model.
MAR11523: Transport of Glutaconate, Extracellular | Glutaconate [cytosol] → Glutaconate [extracellular] | several | - | - | 15922108 Closed in the default model.
MAR11526: Transport of 3-Hydroxy-Isovalerate, Mitochondrial | 3-Hydroxyisovaleric Acid [mitochondria] → 3-Hydroxyisovaleric Acid [cytosol] | several | - | - | 4684367, 7116632 Closed in the default model.
MAR11527: Transport of 3-Hydroxy-Isovalerate, Extracellular | 3-Hydroxyisovaleric Acid [cytosol] → 3-Hydroxyisovaleric Acid [extracellular] | several | - | - | 4684367, 7116632 Closed in the default model.
MAR11531: Transport of 3-Hydroxy-Adipate, Peroxisomal | 3-Hydroxy-Adipate [peroxisome] → 3-Hydroxy-Adipate [cytosol] | several | - | - | 2739576
MAR11532: Transport of 3-Hydroxy-Adipate, Extracellular | 3-Hydroxy-Adipate [cytosol] → 3-Hydroxy-Adipate [extracellular] | several | - | - | 2739576
MAR11536: Transportof 3-Hydroxy-Sebacic Acid, Peroxisomal | 3-Hydroxy-Sebacic Acid [peroxisome] → 3-Hydroxy-Sebacic Acid [cytosol] | several | - | - | 8295400, 14708889, 1444166
MAR11537: Transport of 3-Hydroxy-Sebacic Acid, Extracellular | 3-Hydroxy-Sebacic Acid [cytosol] → 3-Hydroxy-Sebacic Acid [extracellular] | several | 2.3.1.1 | - | 8295400, 14708889, 1444166
MAR11541: Transport of 3-Hydoxy-Suberic Acid, Peroxisomal | 3-Hydoxy-Suberic Acid [peroxisome] → 3-Hydoxy-Suberic Acid [cytosol] | several | - | - | 2001377
MAR11542: Transport of 3-Hydoxy-Suberic Acid, Extracellular | 3-Hydoxy-Suberic Acid [cytosol] → 3-Hydoxy-Suberic Acid [extracellular] | several | - | - | 2001377
MAR11546: Transport of 5-Hydroxy-Hexanoate, Extracellular | 5-Hydroxyhexanoic Acid [cytosol] → 5-Hydroxyhexanoic Acid [extracellular] | several | 2.6.1.2 | - | 8371066 Closed in the default model.
MAR11549: Transport of 7-Hydroxy-Octanoate, Extracellular | 7-Hydroxy-Octanoate [cytosol] → 7-Hydroxy-Octanoate [extracellular] | several | - | - | 8799296, 2094705 Closed in the default model.
MAR11553: Transport of Ethylmalonic Acid | Ethylmalonic Acid [cytosol] → Ethylmalonic Acid [extracellular] | several | - | - | 500826, 8283379, 22133302, 8725270 Closed in the default model.
MAR11556: Transport of Hexanoyl-Glycine | Hexanoyl-Glycine [cytosol] → Hexanoyl-Glycine [extracellular] | several | - | - | 500826, 8283379, 22133302, 8725270 Closed in the default model.
MAR11560: Transport of Methyl-Succinate | Methyl-Succinate [cytosol] → Methyl-Succinate [extracellular] | several | - | - | 8799296, 2094705 Closed in the default model.
MAR11563: Transport of Suberyl-Glycine | Suberyl-Glycine [cytosol] → Suberyl-Glycine [extracellular] | several | - | - | 2775902, 947635 Closed in the default model.
MAR11566: Transport of 4-Hydroxy-Butyrate, Mitochondrial | 4-Hydroxy-Butyrate [mitochondria] → 4-Hydroxy-Butyrate [cytosol] | several | - | - | 9553943, 3126356
MAR11567: Transport of 4-Hydroxy-Butyrate, Extracellular | 4-Hydroxy-Butyrate [cytosol] → 4-Hydroxy-Butyrate [extracellular] | several | - | - | 9553943, 3126356
MAR11572: 1-Alkyl 2-Acylglycerol 3-Phosphocholine Transport | 1-alkyl-2-lysoglycerol-3-phosphocholine [cytosol] + ATP [cytosol] + H2O [cytosol] → 1-alkyl-2-lysoglycerol-3-phosphocholine [extracellular] + ADP [cytosol] + H+ [cytosol] + Pi [cytosol] | several | 3.6.3.44, 3.6.3.1 | ABCB4 or ATP8B1 or ATP8B2 or ABCA1 or ATP10A | 9070263, 11355874, 25947375 Closed in the default model.
MAR11582: Transport of 1-Alkyl 2-Acteylglycerol 3-Phosphocholine | 2-acetyl-1-alkyl-sn-glycero-3-phosphocholine [cytosol] + ATP [cytosol] + H2O [cytosol] → 2-acetyl-1-alkyl-sn-glycero-3-phosphocholine [extracellular] + ADP [cytosol] + H+ [cytosol] + Pi [cytosol] | several | 3.6.3.44, 3.6.3.1 | ABCB4 or ATP8B1 or ATP8B2 or ABCA1 or ATP10A | 9070263, 11355874, 25947375 Closed in the default model.
MAR11629: Transport of Sphingomyeline | SM pool [cytosol] → SM pool [extracellular] | several | - | - | - Closed in the default model.
MAR11648: Extracellular Transport of Digalactosylceramidesulfate, Active Transport | ATP [cytosol] + digalactosylceramidesulfate [cytosol] + H2O [cytosol] → ADP [cytosol] + digalactosylceramidesulfate [extracellular] + H+ [cytosol] + Pi [cytosol] | several | 3.6.3.44 | ABCB1 or ABCC1 | -
MAR11695: Extracellular Transport of Sphingomyeline, Active Transport | ATP [cytosol] + H2O [cytosol] + SM pool [cytosol] → ADP [cytosol] + H+ [cytosol] + Pi [cytosol] + SM pool [extracellular] | several | 3.6.3.44 | ABCB1 or ABCC1 | -
MAR11733: Transport of 2-Hydroxy-Glutarate, Extracellular | 2-Hydroxy-Glutarate [cytosol] → 2-Hydroxy-Glutarate [extracellular] | several | - | - | 16573641 Closed in the default model.
MAR11735: Transport of Glutarate, Extracellular | Glutarate [cytosol] → Glutarate [extracellular] | several | - | - | - Closed in the default model.
MAR11737: Transport of 7Z, 10Z-Hexadecadienoic Acid into Cytosol | 7Z,10Z-Hexadecadienoic Acid [mitochondria] + H+ [inner mitochondria] → H+ [mitochondria] + 7Z,10Z-Hexadecadienoic Acid [cytosol] | several | - | UCP1 | 20388489, 18628202, 11446442, 10428973 Closed in the default model.
MAR11738: Transport of 7Z, 10Z-Hexadecadienoic Acid into Extracellular Space | ATP [cytosol] + H2O [cytosol] + 7Z,10Z-Hexadecadienoic Acid [cytosol] → ADP [cytosol] + H+ [cytosol] + Pi [cytosol] + 7Z,10Z-Hexadecadienoic Acid [extracellular] | several | - | - | 24653705, 9831619, 5555776, 23104810 Closed in the default model.
MAR11741: Transport of 7, 10, 13-Hexadecatrienoic Acid into Cytosol | (Z,Z,Z)-7,10,13-Hexadecatrienoic Acid [mitochondria] + H+ [inner mitochondria] → H+ [mitochondria] + (Z,Z,Z)-7,10,13-Hexadecatrienoic Acid [cytosol] | several | - | UCP1 | 20388489, 18628202, 11446442, 10428973 Closed in the default model.
MAR11742: Transport of 7, 10, 13-Hexadecatrienoic Acid into Extracellular Space | ATP [cytosol] + H2O [cytosol] + (Z,Z,Z)-7,10,13-Hexadecatrienoic Acid [cytosol] → ADP [cytosol] + H+ [cytosol] + Pi [cytosol] + (Z,Z,Z)-7,10,13-Hexadecatrienoic Acid [extracellular] | several | - | - | 24653705, 9831619, 5555776, 23104810 Closed in the default model.
MAR11746: Transport of Trans-Delta-2-Heptadecanoic Acid, Mitochondrial | Trans-Delta-2-Heptadecanoic Acid [mitochondria] + H+ [inner mitochondria] → H+ [mitochondria] + Trans-Delta-2-Heptadecanoic Acid [cytosol] | several | - | UCP1 | 20388489, 18628202, 11446442, 10428973 Closed in the default model.
MAR11747: Transport of Trans-Delta-2-Heptadecanoic Acid, Extracellular | ATP [cytosol] + H2O [cytosol] + Trans-Delta-2-Heptadecanoic Acid [cytosol] → ADP [cytosol] + H+ [cytosol] + Pi [cytosol] + Trans-Delta-2-Heptadecanoic Acid [extracellular] | several | - | - | 24653705, 9831619, 5555776, 23104810 Closed in the default model.
MAR11750: Transport of Trans, Cis, Cis-2, 11, 14-Eicosatrienoic Acid | ATP [cytosol] + H2O [cytosol] + Trans,Cis,Cis-2,11,14-Eicosatrienoic Acid [cytosol] → ADP [cytosol] + H+ [cytosol] + Pi [cytosol] + Trans,Cis,Cis-2,11,14-Eicosatrienoic Acid [extracellular] | several | - | - | - Closed in the default model.
MAR11753: Transport of 5, 8, 11, 14, 17-Eicosapentenoic Acid, Mitochondrial | 5,8,11,14,17-Eicosapentenoic Acid [mitochondria] + H+ [inner mitochondria] → H+ [mitochondria] + 5,8,11,14,17-Eicosapentenoic Acid [cytosol] | several | - | UCP1 | 20388489, 18628202, 11446442, 10428973 Closed in the default model.
MAR11754: Transport of 5, 8, 11, 14, 17-Eicosapentenoic Acid, Extracellular Space | ATP [cytosol] + H2O [cytosol] + 5,8,11,14,17-Eicosapentenoic Acid [cytosol] → ADP [cytosol] + H+ [cytosol] + Pi [cytosol] + 5,8,11,14,17-Eicosapentenoic Acid [extracellular] | several | - | - | 24653705, 9831619, 5555776, 23104810 Closed in the default model.
MAR11757: Transport of Androst-4-Ene-3, 17-Dione, Extracellular | 4-androstene-3,17-dione [cytosol] + ATP [cytosol] + H2O [cytosol] → ADP [cytosol] + H+ [cytosol] + Pi [cytosol] + 4-androstene-3,17-dione [extracellular] | several | - | ABCB1 | 15290871
MAR11761: Transport of 5Alpha-Androstane-3Alpha, 17Beta-Diol, Extracellular | 5alpha-androstane-3alpha,17beta-diol [cytosol] + ATP [cytosol] + H2O [cytosol] → ADP [cytosol] + H+ [cytosol] + Pi [cytosol] + 5alpha-androstane-3alpha,17beta-diol [extracellular] | several | - | ABCB1 | 15290871
MAR11762: Transport of 2-Hydroxyestradiol-17Beta, Extracellular | 2-hydroxyestradiol-17beta [cytosol] + ATP [cytosol] + H2O [cytosol] → ADP [cytosol] + H+ [cytosol] + Pi [cytosol] + 2-hydroxyestradiol-17beta [extracellular] | several | - | ABCB1 | 15290871
MAR11763: Transport of 2-Methoxyestrone, Extracellular | 2-methoxyestrone [cytosol] + ATP [cytosol] + H2O [cytosol] → ADP [cytosol] + H+ [cytosol] + Pi [cytosol] + 2-methoxyestrone [extracellular] | several | - | ABCB1 | 15290871
MAR11764: Transport of 2-Methoxyestradiol-17Beta, Extracellular | 2-methoxyestradiol-17beta [cytosol] + ATP [cytosol] + H2O [cytosol] → ADP [cytosol] + H+ [cytosol] + Pi [cytosol] + 2-methoxyestradiol-17beta [extracellular] | several | - | ABCB1 | 15290871
MAR11765: Transport of 21-Hydroxyallopregnanolone, Extracellular | 21-hydroxyallopregnanolone [cytosol] + ATP [cytosol] + H2O [cytosol] → ADP [cytosol] + H+ [cytosol] + Pi [cytosol] + 21-hydroxyallopregnanolone [extracellular] | several | - | ABCB1 | 15290871
MAR11766: Transport of 11-Deoxycortisol, Extracellular | 11-deoxycortisol [cytosol] + ATP [cytosol] + H2O [cytosol] → ADP [cytosol] + H+ [cytosol] + Pi [cytosol] + 11-deoxycortisol [extracellular] | several | - | ABCB1 | 15290871
MAR11767: Transport of 11-Deoxycorticosterone, Extracellular | 11-deoxycorticosterone [cytosol] + ATP [cytosol] + H2O [cytosol] → ADP [cytosol] + H+ [cytosol] + Pi [cytosol] + 11-deoxycorticosterone [extracellular] | several | - | ABCB1 | 15290871
MAR11768: Transport of Pregnenolone, Extracellular | ATP [cytosol] + H2O [cytosol] + pregnenolone [cytosol] → ADP [cytosol] + H+ [cytosol] + Pi [cytosol] + pregnenolone [extracellular] | several | - | ABCB1 | 15290871
MAR11769: Transport of Allopregnanolone, Extracellular | allopregnanolone [cytosol] + ATP [cytosol] + H2O [cytosol] → ADP [cytosol] + H+ [cytosol] + Pi [cytosol] + allopregnanolone [extracellular] | several | - | ABCB1 | 15290871
MAR11770: Transport of 17Alpha-Hydroxyprogesterone, Extracellular | 17alpha-hydroxyprogesterone [cytosol] + ATP [cytosol] + H2O [cytosol] → ADP [cytosol] + H+ [cytosol] + Pi [cytosol] + 17alpha-hydroxyprogesterone [extracellular] | several | - | ABCB1 | 15290871
MAR11771: Transport of 17Alpha-Hydroxypregnenolone, Extracellular | 17alpha-hydroxypregnenolone [cytosol] + ATP [cytosol] + H2O [cytosol] → ADP [cytosol] + H+ [cytosol] + Pi [cytosol] + 17alpha-hydroxypregnenolone [extracellular] | several | - | ABCB1 | 15290871
MAR11772: Transport of 5Alpha-Pregnane-3, 20-Dione, Extracellular | 5alpha-pregnane-3,20-dione [cytosol] + ATP [cytosol] + H2O [cytosol] → ADP [cytosol] + H+ [cytosol] + Pi [cytosol] + 5alpha-pregnane-3,20-dione [extracellular] | several | - | ABCB1 | 15290871
MAR11773: Transport of Pregnenolone Sulfate, Extracellular | ATP [cytosol] + H2O [cytosol] + pregnenolone sulfate [cytosol] → ADP [cytosol] + H+ [cytosol] + Pi [cytosol] + pregnenolone sulfate [extracellular] | several | - | ABCB1 | 15290871
MAR11774: Transport of 17Alpha-Hydroxypregnenolone Sulfate, Extracellular | 17alpha-hydroxypregnenolone sulfate [cytosol] + ATP [cytosol] + H2O [cytosol] → ADP [cytosol] + H+ [cytosol] + Pi [cytosol] + 17alpha-hydroxypregnenolone sulfate [extracellular] | several | - | ABCB1 | 15290871
MAR11778: Transport (ATP-Dependent) into Extracellular Space | 4-hydroxy-2-nonenal [cytosol] + ATP [cytosol] + H2O [cytosol] → ADP [cytosol] + H+ [cytosol] + Pi [cytosol] + 4-hydroxy-2-nonenal [extracellular] | several | 3.6.3.44 | ABCC1 | 17121932
MAR11779: Transport by Glut-5 Transporter into Extracellular Space | D-glucarate [extracellular] → D-glucarate [cytosol] | several | - | SLC2A5 | 23084044 Closed in the default model.
MAR11780: 2-Hydroxyphenylacetate Proton Symport, Cytosol | 2-hydroxyphenylacetate [cytosol] + H+ [cytosol] ⇌ H+ [extracellular] + 2-hydroxyphenylacetate [extracellular] | several | 3.6.3.44 | SLC16A1 | 15686408
MAR11781: N (8)-Acetylspermidinium Transport, Cytosol | N8-acetylspermidine [cytosol] ⇌ N8-acetylspermidine [extracellular] | several | - | SLC22A1 | 23851697
MAR11782: Facilitated Diffusion Through Uniport Oct1 into Extracellular Space | N-methylhistamine [cytosol] → N-methylhistamine [extracellular] | several | 3.6.3.44 | SLC22A3 | 12883891, 16648665 Closed in the default model.
MAR11783: Facilitated Diffusion Through Uniport Oct2 into Extracellular Space | N-methylsalsolinol [cytosol] → N-methylsalsolinol [extracellular] | several | - | SLC22A2 | 17460754 Closed in the default model.
MAR11784: Facilitated Diffusion Through Uniport Oct2 into Extracellular Space | salsolinol [cytosol] ⇌ salsolinol [extracellular] | several | 3.6.3.44 | SLC22A2 | 17460754
MAR11785: Transport by Monocarboxylate Transporter-2 into Extracellular Space | H+ [extracellular] + 2-oxobutyrate [extracellular] ⇌ 2-oxobutyrate [cytosol] + H+ [cytosol] | several | - | SLC16A7 | 9786900, 17502341
MAR05348 | 2-oxobutyrate [cytosol] + H+ [cytosol] → 2-oxobutyrate [mitochondria] + H+ [mitochondria] | several | - | SLC16A8 or SLC16A6 or SLC16A7 or SLC16A3 or SLC16A1 or SLC16A4 or SLC16A5 | 12107270, 12739169, 12829793, 17245649, 18375207, 8476015, 8557697, 9786900 Closed in the default model.
MAR05349 | 2-oxobutyrate [mitochondria] + H+ [inner mitochondria] → 2-oxobutyrate [cytosol] + H+ [mitochondria] | several | - | SLC16A8 or SLC16A6 or SLC16A7 or SLC16A3 or SLC16A1 or SLC16A4 or SLC16A5 | 17603022, 6240978, 7876265 Closed in the default model.
MAR11786: Transport by ABCg2 into Extracellular Space | ATP [cytosol] + H2O [cytosol] + protoporphyrin [cytosol] → ADP [cytosol] + H+ [cytosol] + Pi [cytosol] + protoporphyrin [extracellular] | several | 3.6.3.44 | ABCG2 | 20705604
MAR11788: Tyraminium Proton Symport, Cytosol | H+ [cytosol] + tyramine [cytosol] ⇌ H+ [extracellular] + tyramine [extracellular] | several | 3.6.3.44 | SLC29A4 | 16099839
MAR11789: Tryptaminium Transport, Cytosol | H+ [cytosol] + tryptamine [cytosol] → H+ [extracellular] + tryptamine [extracellular] | several | - | SLC29A4 | 16099839, 22396231 Closed in the default model.
MAR11790: Transport by Pmat Transporter into Extracellular Space | H+ [cytosol] + N-methylsalsolinol [cytosol] → H+ [extracellular] + N-methylsalsolinol [extracellular] | several | 3.6.3.44 | SLC29A4 | 26376205 Closed in the default model.
MAR11791: Transport in via Sodium Symport into Extracellular Space | Na+ [extracellular] + selenomethionine [extracellular] → Na+ [cytosol] + selenomethionine [cytosol] | several | - | (CLTRN and SLC6A19) or (ACE2 and SLC6A19) or SLC38A1 or SLC38A2 or SLC22A5 or SLC6A14 | 2723818 Closed in the default model.
MAR11960: Assumed Passive Diffusion into Extracellular Space | selenomethionine [extracellular] ⇌ selenomethionine [cytosol] | several | - | - | -
MAR11793: Transport (ATP-Dependent) into Extracellular Space | 5(S)-HEPE [cytosol] + ATP [cytosol] + H2O [cytosol] → ADP [cytosol] + H+ [cytosol] + Pi [cytosol] + 5(S)-HEPE [extracellular] | several | - | ABCC1 or ABCC4 | 18353444, 23945567
MAR11794: Transport (ATP-Dependent) into Extracellular Space | 5,15-DiHETE [cytosol] + ATP [cytosol] + H2O [cytosol] → ADP [cytosol] + H+ [cytosol] + Pi [cytosol] + 5,15-DiHETE [extracellular] | several | 3.6.3.44 | ABCC1 or ABCC4 | 18353444, 23945567
MAR11795: Transport (ATP-Dependent) into Extracellular Space | 15-deoxy-prostaglandin J2 [cytosol] + ATP [cytosol] + H2O [cytosol] → ADP [cytosol] + H+ [cytosol] + Pi [cytosol] + 15-deoxy-prostaglandin J2 [extracellular] | several | - | ABCC1 or ABCC4 | 12835412, 18353444 Closed in the default model.
MAR11796: Transport (ATP-Dependent) into Extracellular Space | 11-dehydro-thromboxane B2 [cytosol] + ATP [cytosol] + H2O [cytosol] → ADP [cytosol] + H+ [cytosol] + Pi [cytosol] + 11-dehydro-thromboxane B2 [extracellular] | several | 3.6.3.44 | ABCC1 or ABCC4 | 12835412, 18353444
MAR11801: Transport by Ent1/Ent2 into Extracellular Space | quinonoid dihydrobiopterin [extracellular] ⇌ quinonoid dihydrobiopterin [cytosol] | several | - | SLC29A1 or SLC29A2 | 20956085
MAR11802: Export Mediated by ATP Binding Cassette (ABC) Transporters | ATP [cytosol] + H2O [cytosol] + sphingosine-1-phosphate [cytosol] → ADP [cytosol] + H+ [cytosol] + Pi [cytosol] + sphingosine-1-phosphate [extracellular] | several | 3.6.3.44 | ABCC1 or ABCA1 | - Closed in the default model.
MAR11806: Tyraminium Transport, Cytosol | tyramine [cytosol] → tyramine [extracellular] | several | 3.6.3.44 | SLC22A2 or SLC22A3 or SLC22A1 | 16722235 Closed in the default model.
MAR11807: Facilitated Diffusion Through Uniport Octs Transporters into Extracellular Space | 1,3-diaminopropane [cytosol] ⇌ 1,3-diaminopropane [extracellular] | several | - | SLC22A2 or SLC22A3 or SLC22A1 | 23458604, 21128598
MAR11812: (3, 4-Dihydroxyphenyl)Acetate (Dopac) Transport, Cytosol | 3,4-dihydroxyphenylacetate [cytosol] ⇌ 3,4-dihydroxyphenylacetate [extracellular] | several | - | SLC22A8 or SLC22A6 | 14737013
MAR11813: 3, 4-Dihydroxymandelate Transport, Cytosol | 3,4-dihydroxymandelate [cytosol] ⇌ 3,4-dihydroxymandelate [extracellular] | several | - | SLC22A8 or SLC22A6 | 14737013
MAR11814: 5-Methoxytryptophol Transport, Cytosol | 5-methoxytryptophol [cytosol] ⇌ 5-methoxytryptophol [extracellular] | several | - | SLC22A8 or SLC22A6 | 14737013
MAR11816: Transport of Isobutyrylglycine into Cytosol | isobutyrylglycine [mitochondria] → isobutyrylglycine [cytosol] | several | - | - | 20836999 Closed in the default model.
MAR11817: Transport of Isobutyrylglycine into Extracellular Space | isobutyrylglycine [cytosol] → isobutyrylglycine [extracellular] | several | 3.1.2.2 | - | 20836999 Closed in the default model.
MAR11819: Transport of N-Acetyl-L-Cysteine into Cytosol | N-acetyl-L-cysteine [mitochondria] ⇌ N-acetyl-L-cysteine [cytosol] | several | - | - | -
MAR11820: Transport of N-Acetyl-L-Cysteine into Extracellular Space | N-acetyl-L-cysteine [cytosol] ⇌ N-acetyl-L-cysteine [extracellular] | several | - | - | -
MAR11822: Transport of Trans-4-Coumarate, Mitochondrial | 4-coumarate [mitochondria] → 4-coumarate [cytosol] | several | - | - | - Closed in the default model.
MAR11824: Transport of 4-Hydroxybenzoate, Extracellular Space | 4-hydroxybenzoate [cytosol] → 4-hydroxybenzoate [extracellular] | several | - | - | -
MAR11825: Transport of Succinic Semialdehyde, Mitochondrial | succinate semialdehyde [mitochondria] → succinate semialdehyde [cytosol] | several | - | - | - Closed in the default model.
MAR11826: Transport of Succinic Semialdehyde, Extracellular Space | succinate semialdehyde [cytosol] → succinate semialdehyde [extracellular] | several | 3.1.2.2 | - | - Closed in the default model.
MAR11828: Transport of 15(R)-HEPE, Endoplasmatic Reticulum, Active Transport | 15(R)-HEPE [endoplasmic reticulum] + ATP [endoplasmic reticulum] + H2O [endoplasmic reticulum] → 15(R)-HEPE [cytosol] + ADP [endoplasmic reticulum] + H+ [endoplasmic reticulum] + Pi [endoplasmic reticulum] | several | - | - | 24653705, 9831619, 5555776, 23104810 Closed in the default model.
MAR11829: Transport of 15(R)-HEPE, Extracellular Space, Active Transport | 15(R)-HEPE [cytosol] + ATP [cytosol] + H2O [cytosol] → ADP [cytosol] + H+ [cytosol] + Pi [cytosol] + 15(R)-HEPE [extracellular] | several | 3.1.2.2 | - | 24653705, 9831619, 5555776, 23104810
MAR11831: Transport of Succinic Semialdehyde, Mitochondrial | ecgonine-methyl ester [endoplasmic reticulum] ⇌ ecgonine-methyl ester [cytosol] | several | - | - | -
MAR11832: Transport of Succinic Semialdehyde, Extracellular Space | ecgonine-methyl ester [cytosol] ⇌ ecgonine-methyl ester [extracellular] | several | - | - | -
MAR11834: Transport of 12 Hydroxy Arachidonic Acid, Endoplasmatic Reticulum, Active Transport | 12-hydroxy-arachidonate [endoplasmic reticulum] + ATP [endoplasmic reticulum] + H2O [endoplasmic reticulum] → ADP [endoplasmic reticulum] + H+ [endoplasmic reticulum] + Pi [endoplasmic reticulum] + 12-hydroxy-arachidonate [cytosol] | several | - | - | 9831619, 5555776, 23104810
MAR11835: Transport of 12 Hydroxy Arachidonic Acid, Extracellular Space, Active Transport | ATP [cytosol] + H2O [cytosol] + 12-hydroxy-arachidonate [cytosol] → ADP [cytosol] + H+ [cytosol] + Pi [cytosol] + 12-hydroxy-arachidonate [extracellular] | several | - | - | 9831619, 5555776, 23104810
MAR11837: Transport of 18 Hydroxy Arachidonic Acid, Endoplasmatic Reticulum, Active Transport | 18-hydroxy-arachidonate [endoplasmic reticulum] + ATP [endoplasmic reticulum] + H2O [endoplasmic reticulum] → ADP [endoplasmic reticulum] + H+ [endoplasmic reticulum] + Pi [endoplasmic reticulum] + 18-hydroxy-arachidonate [cytosol] | several | - | - | 9831619, 5555776, 23104810
MAR11838: Transport of 18 Hydroxy Arachidonic Acid, Extracellular Space, Active Transport | ATP [cytosol] + H2O [cytosol] + 18-hydroxy-arachidonate [cytosol] → ADP [cytosol] + H+ [cytosol] + Pi [cytosol] + 18-hydroxy-arachidonate [extracellular] | several | - | - | 9831619, 5555776, 23104810
MAR11840: Transport of Squalene, Endoplasmatic Reticulum, within Chylomicron | squalene [endoplasmic reticulum] → squalene [cytosol] | several | - | - | 10998465 Closed in the default model.
MAR11841: Transport of Squalene, Extracellular Space, within Chylomicron | squalene [cytosol] → squalene [extracellular] | several | - | - | 10998465
MAR11845: Transport of 5-Guanidino-2-Oxopentanoic Acid, Peroxisomal | 5-guanidino-2-oxopentanoate [peroxisome] ⇌ 5-guanidino-2-oxopentanoate [cytosol] | several | - | - | -
MAR11846: Transport of 5-Guanidino-2-Oxopentanoic Acid, Extracellular | 5-guanidino-2-oxopentanoate [cytosol] ⇌ 5-guanidino-2-oxopentanoate [extracellular] | several | - | - | -
MAR11849: Transport of 3Beta-Hydroxyandrost-5-En-17-One | ATP [cytosol] + dehydroepiandrosterone [cytosol] + H2O [cytosol] → ADP [cytosol] + H+ [cytosol] + Pi [cytosol] + dehydroepiandrosterone [extracellular] | several | - | - | 15448171
MAR11851: Transport of 16Alpha-Hydroxydehydroepiandrosterone, Endoplasmatic Reticulum | 16alpha-hydroxydehydroepiandrosterone [endoplasmic reticulum] + ATP [cytosol] + H2O [cytosol] → ADP [cytosol] + H+ [cytosol] + Pi [cytosol] + 16alpha-hydroxydehydroepiandrosterone [cytosol] | several | - | - | 15290871
MAR11758: Transport of 16Alpha-Hydroxydehydroepiandrosterone, Extracellular | ATP [cytosol] + H2O [cytosol] + 16alpha-hydroxydehydroepiandrosterone [cytosol] → ADP [cytosol] + H+ [cytosol] + Pi [cytosol] + 16alpha-hydroxydehydroepiandrosterone [extracellular] | several | - | ABCB1 | 15290871
MAR11854: Transport of 5Alpha-Androstane-3, 17-Dione, Endoplasmatic Reticulum | 5alpha-androstane-3,17-dione [endoplasmic reticulum] + ATP [cytosol] + H2O [cytosol] → 5alpha-androstane-3,17-dione [cytosol] + ADP [cytosol] + H+ [cytosol] + Pi [cytosol] | several | - | - | 15290871 Closed in the default model.